One subsystem of filtered-Reactions.tbl (DriesClose/Validation-PaRMMoSaHN), a genome-scale metabolic model of an organism or community that the file does not name: 17 reactions and 5 genes.

reaction | equation | compartment | EC | gene rule | PMID
Ethanol:NAD+ oxidoreductase | NAD + Ethanol ⇌ H+ + NADH + Acetaldehyde | cytosol | 1.1.1.1 | KDHFCO_12640 | -
Glycerol:NAD+ oxidoreductase | NAD + Glycerol ⇌ H+ + NADH + D-Glyceraldehyde | cytosol | 1.1.1.1 | KDHFCO_01455 or KDHFCO_01865 or KDHFCO_06540 or KDHFCO_10675 or KDHFCO_12640 | -
Retinol:NAD+ oxidoreductase | NAD + Retinol ⇌ H+ + NADH + Retinal | cytosol | 1.1.1.1 | KDHFCO_12640 | -
Propane-1,3-diol:NAD+ 1-oxidoreductase | H+ + NADH + Propanal ⇌ NAD + Optal | cytosol | 1.1.1.1 | KDHFCO_12640 | -
Phenylethylalcohol:NAD+ oxidoreductase | NAD + 2-phenylethanol ⇌ H+ + NADH + alpha-Tolualdehyde | cytosol | 1.1.1.1 | KDHFCO_12640 | -
4-Hydroxyphenylethanol:NAD+ oxidoreductase | NAD + Tyrosol ⇌ H+ + NADH + 4-Hydroxyphenylacetaldehyde | cytosol | 1.1.1.1 | KDHFCO_12640 | -
rxn03282 | NAD + 5beta-Cholestane-3alpha,7alpha,26-triol ⇌ H+ + NADH + 3alpha,7alpha-Dihydroxy-5beta-cholestan-26-al | cytosol | 1.1.1.1 | KDHFCO_12640 | -
3,4-Dihydroxyphenylethyleneglycol:NAD+ oxidoreductase | NAD + 3,4-Dihydroxyphenylethyleneglycol ⇌ H+ + NADH + 3,4-Dihydroxymandelaldehyde | cytosol | 1.1.1.1 | KDHFCO_12640 | -
3-Methylbutanol:NAD(P) oxidoreductase | NAD + Isoamyl alcohol ⇌ H+ + NADH + 3-Methylbutanal | cytosol | 1.1.1.1 | KDHFCO_12640 | -
1-hydroxymethylnaphthalene:NAD+ oxidoreductase | NAD + 1-Naphthalenemethanol ⇌ H+ + NADH + 1-Naphthaldehyde | cytosol | 1.1.1.1 | KDHFCO_12640 | -
(2-naphthyl)methanol:NAD+ oxidoreductase | NAD + (2-Naphthyl)methanol ⇌ H+ + NADH + 2-Naphthaldehyde | cytosol | 1.1.1.1 | KDHFCO_12640 | -
Trichloroethanol:NAD+ oxidoreductase | H+ + NADH + Chloral hydrate → H2O + NAD + Trichloroethanol | cytosol | 1.1.1.1 | KDHFCO_12640 | -
alcophosphamide:NAD+ oxidoreductase | H+ + NADH + Aldophosphamide ⇌ NAD + Alcophosphamide | cytosol | 1.1.1.1 | KDHFCO_12640 | -
2-phenyl-1,3-propanediol monocarbamate:NAD+ oxidoreductase | NAD + 2-Phenyl-1,3-propanediol monocarbamate ⇌ H+ + NADH + 3-Carbamoyl-2-phenylpropionaldehyde | cytosol | 1.1.1.1 | KDHFCO_12640 | -
4-hydroxy-5-phenyltetrahydro-1,3-oxazin-2-one:NAD+ oxidoreductase | NAD + 4-Hydroxy-5-phenyltetrahydro-1,3-oxazin-2-one ⇌ H+ + NADH + 5-Phenyl-1,3-oxazinane-2,4-dione | cytosol | 1.1.1.1 | KDHFCO_12640 | -
trans-3-Chloro-2-propene-1-ol:NAD+ oxidoreductase | NAD + trans-3-Chloro-2-propene-1-ol ⇌ H+ + NADH + 3-Chloroallyl aldehyde | cytosol | 1.1.1.1 | KDHFCO_12640 | -
cis-3-Chloro-2-propene-1-ol:NAD+ oxidoreductase | NAD + cis-3-Chloro-2-propene-1-ol ⇌ H+ + NADH + cis-3-Chloroallyl aldehyde | cytosol | 1.1.1.1 | KDHFCO_12640 | -

Genes: KDHFCO_12640, KDHFCO_01455, KDHFCO_01865, KDHFCO_06540, KDHFCO_10675

Subsystem: pyruvate fermentation to ethanol II